One subsystem of 1_BLASTP (AuReMe/MeneVal), a genome-scale metabolic model of an organism or community that the file does not name: 4 reactions and 4 genes.
The model file names no subsystems; reactions are grouped by the subsystem or pathway that their identifiers have in BiGG, VMH, KEGG or MetaCyc, so a group may be only a fragment of its pathway.

reaction | equation | compartment | EC | gene rule | PMID
4-hydroxy-2-oxo-heptandioate succinate semialdehyde-lyase | (4S)-4-hydroxy-2-oxoheptanedioate -> succinate semialdehyde + pyruvate | cytosol | - | c2787 | -
Succinate-semialdehyde dehydrogenase (NADP+) | H2O + succinate semialdehyde + NADP+ -> succinate + NADPH + 2 H+ | cytosol | - | c3209 | -
5-carboxymethyl-2-hydroxymuconic-semialdehyde:NAD+ oxidoreductase | 2-hydroxy-5-carboxymethylmuconate semialdehyde + H2O + NAD+ -> 5-carboxymethyl-2-hydroxymuconate + 2 H+ + NADH | cytosol | - | c0432 | -
4 HPA 3-hydroxylase | (4-hydroxyphenyl)acetate + dioxygen + FADH2 -> (3,4-dihydroxyphenyl)acetate + H+ + H2O + FAD | cytosol | - | c1144 | -

Genes: c2787, c0432, c1144, c3209

Subsystem: 4-hydroxyphenylacetate degradation